Glycerophospholipid metabolism in Vibrio mimicus VM573 (part 2 of 2)
Subsystem of AGORA2 Vibrio mimicus VM573, a genome-scale metabolic model of Vibrio mimicus VM573, version 2.01. It holds 192 reactions and 65 genes.

reaction | equation | compartment | EC | gene rule | PMID
isotetradecanoyl-1-acylglycerol-3-phosphate O-acyltransferase | 1-isotetradecanoyl-sn-glycerol 3-phosphate (12-methyl-tridecanoyl, iso-C14) + fa1coa,Iso-C14:0 CoA Isotetradecanoyl-CoA → CoA + H+ + 1,2-diisotetradecanoyl-sn-glycerol 3-phosphate (12-methyl-tridecanoyl, iso-C14) | cytosol | 2.3.1.51 | DYA86_RS08855 or WP_001140148.1 or VMD_RS11345 or VMD_RS11245 or VMD_RS04305 | -
isotetradecanoyl-phosphatidate cytidylyltransferase | CTP + H+ + 1,2-diisotetradecanoyl-sn-glycerol 3-phosphate (12-methyl-tridecanoyl, iso-C14) → CDP-1,2-diisotetradecanoylglycerol (12-methyl-tridecanoyl, iso-C14) + Diphosphate | cytosol | 2.7.7.41 | VMD_RS12700 or VMD_RS11240 or DYA86_RS05960 | -
isotetradecanoyl-CDPdiacylglycerolsn-glycerol-3-phosphate 3-phosphatidyltransferase | CDP-1,2-diisotetradecanoylglycerol (12-methyl-tridecanoyl, iso-C14) + Glycerol 3-phosphate → CMP + H+ + Phosphatidylglycerophosphate (12-methyltridecanoyl, iso-C14) | cytosol | 2.7.8.5 | WP_000426181.1 or pgsA or VMD_RS05030 or VMD_RS11235 | -
isotetradecanoyl-Phosphatidylglycerophosphate phosphohydrolase | H2O + Phosphatidylglycerophosphate (12-methyltridecanoyl, iso-C14) → Phosphatidylglycerol (12-methyltridecanoyl, iso-C14) + phosphate | cytosol | 3.1.3.27 | (WP_001283257.1 or VMD_RS12745) or VMD_RS07300 | -
isotetradecanoyl-CDPdiacylglycerol-serine O-phosphatidyltransferase | CDP-1,2-diisotetradecanoylglycerol (12-methyl-tridecanoyl, iso-C14) + L-serine → CMP + H+ + Phosphatidylserine (12-methyl-tridecanoyl, iso-C14) | cytosol | 2.7.8.8 | VMD_RS00760 | -
isotetradecanoyl-phosphatidylserine decarboxylase | H+ + Phosphatidylserine (12-methyl-tridecanoyl, iso-C14) → CO2 + Phosphatidylethanolamine (12-methyl-tridecanoyl, iso-C14) | cytosol | 4.1.1.65 | VMD_RS14195 or asd | -
isopentadecanoyl-glycerol-3-phosphate O-acyltransferase | Glycerol 3-phosphate + H+ + fa3coa,Iso-C15:0 CoA Isopentadecanoyl-CoA → 1-isopentadecanoyl-sn-glycerol 3-phosphate (13-methyl-tetradecanoyl, iso-C15) + CoA | cytosol | 2.3.1.15 | (VMD_RS02770 or plsY) or (VMD_RS11610 and VMD_RS00805) | -
isopentadecanoyl-1-acylglycerol-3-phosphate O-acyltransferase | 1-isopentadecanoyl-sn-glycerol 3-phosphate (13-methyl-tetradecanoyl, iso-C15) + fa3coa,Iso-C15:0 CoA Isopentadecanoyl-CoA → CoA + H+ + 1,2-diisopentadecanoyl-sn-glycerol 3-phosphate (13-methyl-tetradecanoyl, iso-C15) | cytosol | 2.3.1.51 | VMD_RS11345 or WP_001140148.1 or DYA86_RS08855 or VMD_RS11245 or VMD_RS04305 | -
isopentadecanoyl-phosphatidate cytidylyltransferase | CTP + H+ + 1,2-diisopentadecanoyl-sn-glycerol 3-phosphate (13-methyl-tetradecanoyl, iso-C15) → CDP-1,2-diisopentadecanoylglycerol (13-methyl-tetradecanoyl, iso-C15) + Diphosphate | cytosol | 2.7.7.41 | VMD_RS12700 or VMD_RS11240 or DYA86_RS05960 | -
isopentadecanoyl-CDPdiacylglycerolsn-glycerol-3-phosphate 3-phosphatidyltransferase | CDP-1,2-diisopentadecanoylglycerol (13-methyl-tetradecanoyl, iso-C15) + Glycerol 3-phosphate → CMP + H+ + Phosphatidylglycerophosphate (13-methyltetradecanoyl, iso-C15) | cytosol | 2.7.8.5 | WP_000426181.1 or pgsA or VMD_RS11235 or VMD_RS05030 | -
isopentadecanoyl-Phosphatidylglycerophosphate phosphohydrolase | H2O + Phosphatidylglycerophosphate (13-methyltetradecanoyl, iso-C15) → Phosphatidylglycerol (13-methyltetradecanoyl, iso-C15) + phosphate | cytosol | 3.1.3.27 | (WP_001283257.1 or VMD_RS12745) or VMD_RS07300 | -
isopentadecanoyl-CDPdiacylglycerol-serine O-phosphatidyltransferase | CDP-1,2-diisopentadecanoylglycerol (13-methyl-tetradecanoyl, iso-C15) + L-serine → CMP + H+ + Phosphatidylserine (13-methyl-tetradecanoyl, iso-C15) | cytosol | 2.7.8.8 | VMD_RS00760 | -
isopentadecanoyl-phosphatidylserine decarboxylase | H+ + Phosphatidylserine (13-methyl-tetradecanoyl, iso-C15) → CO2 + Phosphatidylethanolamine (13-methyl-tetradecanoyl, iso-C15) | cytosol | 4.1.1.65 | asd or VMD_RS14195 | -
isohexadecanoyl-glycerol-3-phosphate O-acyltransferase | Glycerol 3-phosphate + H+ + fa6coa,Iso-C16:0 CoA Isohexadecanoyl-CoA → 1-isohexadecanoyl-sn-glycerol 3-phosphate (14-methyl-pentadecanoyl, iso-C16) + CoA | cytosol | 2.3.1.15 | (plsY or VMD_RS02770) or (VMD_RS00805 and VMD_RS11610) | -
isohexadecanoyl-1-acylglycerol-3-phosphate O-acyltransferase | 1-isohexadecanoyl-sn-glycerol 3-phosphate (14-methyl-pentadecanoyl, iso-C16) + fa6coa,Iso-C16:0 CoA Isohexadecanoyl-CoA → CoA + H+ + 1,2-diisohexadecanoyl-sn-glycerol 3-phosphate (14-methyl-pentadecanoyl, iso-C16) | cytosol | 2.3.1.51 | DYA86_RS08855 or VMD_RS11345 or WP_001140148.1 or VMD_RS04305 or VMD_RS11245 | -
isohexadecanoyl-phosphatidate cytidylyltransferase | CTP + H+ + 1,2-diisohexadecanoyl-sn-glycerol 3-phosphate (14-methyl-pentadecanoyl, iso-C16) → CDP-1,2-diisohexadecanoylglycerol (14-methyl-pentadecanoyl, iso-C16) + Diphosphate | cytosol | 2.7.7.41 | DYA86_RS05960 or VMD_RS11240 or VMD_RS12700 | -
isohexadecanoyl-CDPdiacylglycerolsn-glycerol-3-phosphate 3-phosphatidyltransferase | CDP-1,2-diisohexadecanoylglycerol (14-methyl-pentadecanoyl, iso-C16) + Glycerol 3-phosphate → CMP + H+ + Phosphatidylglycerophosphate (14-methylpentadecanoyl, iso-C16) | cytosol | 2.7.8.5 | VMD_RS11235 or VMD_RS05030 or WP_000426181.1 or pgsA | -
isohexadecanoyl-Phosphatidylglycerophosphate phosphohydrolase | H2O + Phosphatidylglycerophosphate (14-methylpentadecanoyl, iso-C16) → Phosphatidylglycerol (14-methylpentadecanoyl, iso-C16) + phosphate | cytosol | 3.1.3.27 | (WP_001283257.1 or VMD_RS12745) or VMD_RS07300 | -
isohexadecanoyl-CDPdiacylglycerol-serine O-phosphatidyltransferase | CDP-1,2-diisohexadecanoylglycerol (14-methyl-pentadecanoyl, iso-C16) + L-serine → CMP + H+ + Phosphatidylserine (14-methyl-pentadecanoyl, iso-C16) | cytosol | 2.7.8.8 | VMD_RS00760 | -
isohexadecanoyl-phosphatidylserine decarboxylase | H+ + Phosphatidylserine (14-methyl-pentadecanoyl, iso-C16) → CO2 + Phosphatidylethanolamine (14-methyl-pentadecanoyl, iso-C16) | cytosol | 4.1.1.65 | asd or VMD_RS14195 | -
isoheptadecanoyl-glycerol-3-phosphate O-acyltransferase | Glycerol 3-phosphate + fa11coa, Iso-C17:0 CoA Isoheptadecanoyl-CoA → 1-isoheptadecanoyl-sn-glycerol 3-phosphate (15-methyl-hexadecanoyl, iso-C17) + CoA | cytosol | 2.3.1.15 | (VMD_RS02770 or plsY) or (VMD_RS00805 and VMD_RS11610) | -
isoheptadecanoyl-1-acylglycerol-3-phosphate O-acyltransferase | 1-isoheptadecanoyl-sn-glycerol 3-phosphate (15-methyl-hexadecanoyl, iso-C17) + fa11coa, Iso-C17:0 CoA Isoheptadecanoyl-CoA → CoA + 1,2-diisoheptadecanoyl-sn-glycerol 3-phosphate (15-methyl-hexadecanoyl, iso-C17) | cytosol | 2.3.1.51 | WP_001140148.1 or VMD_RS11345 or DYA86_RS08855 or VMD_RS11245 or VMD_RS04305 | -
isoheptadecanoyl-phosphatidate cytidylyltransferase | CTP + H+ + 1,2-diisoheptadecanoyl-sn-glycerol 3-phosphate (15-methyl-hexadecanoyl, iso-C17) → CDP-1,2-diisoheptadecanoylglycerol (15-methyl-hexadecanoyl, iso-C17) + Diphosphate | cytosol | 2.7.7.41 | VMD_RS11240 or VMD_RS12700 or DYA86_RS05960 | -
isoheptadecanoyl-CDPdiacylglycerolsn-glycerol-3-phosphate 3-phosphatidyltransferase | CDP-1,2-diisoheptadecanoylglycerol (15-methyl-hexadecanoyl, iso-C17) + Glycerol 3-phosphate → CMP + H+ + Phosphatidylglycerophosphate (15-methyl-hexadecanoyl, iso-C17) | cytosol | 2.7.8.5 | VMD_RS11235 or VMD_RS05030 or pgsA or WP_000426181.1 | -
isoheptadecanoyl-Phosphatidylglycerophosphate phosphohydrolase | H2O + Phosphatidylglycerophosphate (15-methyl-hexadecanoyl, iso-C17) → Phosphatidylglycerol (15-methyl-hexadecanoyl, iso-C17) + phosphate | cytosol | 3.1.3.27 | (VMD_RS12745 or WP_001283257.1) or VMD_RS07300 | -
isoheptadecanoyl-CDPdiacylglycerol-serine O-phosphatidyltransferase | CDP-1,2-diisoheptadecanoylglycerol (15-methyl-hexadecanoyl, iso-C17) + L-serine → CMP + H+ + Phosphatidylserine (15-methyl-hexadecanoyl, iso-C17) | cytosol | 2.7.8.8 | VMD_RS00760 | -
isoheptadecanoyl-phosphatidylserine decarboxylase | H+ + Phosphatidylserine (15-methyl-hexadecanoyl, iso-C17) → CO2 + Phosphatidylethanolamine (15-methyl-hexadecanoyl, iso-C17) | cytosol | 4.1.1.65 | asd or VMD_RS14195 | -
Glycerol-3-Phosphate Dehydrogenase (NAD) | Glycerol 3-phosphate + NAD+ ⇌ Dihydroxyacetone phosphate + H+ + NADH | cytosol | 1.1.1.94 | VMD_RS15175 or VMD_RS15175 | -
Acyl-CoA:glycerone-phosphate O-acyltransferase | Acyl coenzyme A + Dihydroxyacetone phosphate ⇌ 1-acylglycerone 3-phosphate(2-) + CoA + H+ | cytosol | - | VMD_RS17720 or metA | -
glycerol-3-phosphate dehydrogenase (NADP) | Glycerol 3-phosphate + NADP+ → Dihydroxyacetone phosphate + H+ + NADPH | cytosol | 1.1.1.94 | VMD_RS15175 or VMD_RS15175 | -
glycerol-3-phosphate dehydrogenase (ubiquinone-8) | Glycerol 3-phosphate + Ubiquinone-8 → Dihydroxyacetone phosphate + Ubiquinol-8 | cytosol | 1.1.99.5 | WP_000994100.1 or WP_001285413.1 | -
glycerol-3-phosphate dehydrogenase (menaquinone-8) | Glycerol 3-phosphate + Menaquinone 8 → Dihydroxyacetone phosphate + Menaquinol 8 | cytosol | 1.1.99.5 | VMD_RS13785 or (VMD_RS05105 and (WP_000972307.1 or VMD_RS05100)) | -
glycerol-3-phosphate dehydrogenase (demethylmenaquinone-8) | 2-Demethylmenaquinone 8 + Glycerol 3-phosphate → 2-Demethylmenaquinol 8 + Dihydroxyacetone phosphate | cytosol | 1.1.99.5 | VMD_RS13785 or ((VMD_RS05100 or WP_000972307.1) and VMD_RS05105) | -
glycerol 3 phosphate dehydrogenase FAD irreversible | FAD + Glycerol 3-phosphate → Dihydroxyacetone phosphate + FADH2 | cytosol | - | (VMD_RS05100 or WP_000972307.1) or VMD_RS13785 or VMD_RS05105 or (WP_000994100.1 or WP_001285413.1) | -
Phosphatidylserine syntase (n-C14:0) | CDP-1,2-ditetradecanoylglycerol + L-serine → CMP + H+ + phosphatidylserine (ditetradecanoyl, n-C14:0) | cytosol | 2.7.8.8 | VMD_RS00760 | -
Phosphatidylserine decarboxylase (n-C14:0) | H+ + phosphatidylserine (ditetradecanoyl, n-C14:0) → CO2 + phosphatidylethanolamine (ditetradecanoyl, n-C14:0) | cytosol | 4.1.1.65 | VMD_RS14195 or asd | -
N-Acyl-L-amino-acid amidohydrolase | N-Acyl-L-amino acid + H2O ⇌ R total + H+ + L-2-Amino acid | cytosol | - | WP_000132391.1 | -
diacylglycerol kinase (n-C12:0) | 1,2-Diacyl-sn-glycerol (didodecanoyl, n-C12:0) + ATP → ADP + H+ + 1,2-didodecanoyl-sn-glycerol 3-phosphate | cytosol | 2.7.1.107 | DYA86_RS21270 or WP_000973531.1 or VMD_RS00450 | -
diacylglycerol kinase (n-C14:0) | 1,2-Diacyl-sn-glycerol (ditetradecanoyl, n-C14:0) + ATP → ADP + H+ + 1,2-ditetradecanoyl-sn-glycerol 3-phosphate | cytosol | 2.7.1.107 | DYA86_RS21270 or WP_000973531.1 or VMD_RS00450 | -
diacylglycerol kinase (n-C14:1) | 1,2-Diacyl-sn-glycerol (ditetradec-7-enoyl, n-C14:1) + ATP → ADP + H+ + 1,2-ditetradec-7-enoyl-sn-glycerol 3-phosphate | cytosol | 2.7.1.107 | DYA86_RS21270 or WP_000973531.1 or VMD_RS00450 | -
diacylglycerol kinase (n-C16:0) | 1,2-Diacyl-sn-glycerol (dihexadecanoyl, n-C16:0) + ATP → ADP + H+ + 1,2-dihexadecanoyl-sn-glycerol 3-phosphate | cytosol | 2.7.1.107 | VMD_RS00450 or DYA86_RS21270 or WP_000973531.1 | -
diacylglycerol kinase (n-C16:1) | 1,2-Diacyl-sn-glycerol (dihexadec-9-enoyl, n-C16:1) + ATP → ADP + H+ + 1,2-dihexadec-9-enoyl-sn-glycerol 3-phosphate | cytosol | 2.7.1.107 | DYA86_RS21270 or WP_000973531.1 or VMD_RS00450 | -
diacylglycerol kinase (n-C18:0) | 1,2-Diacyl-sn-glycerol (dioctadecanoyl, n-C18:0) + ATP → ADP + H+ + 1,2-dioctadecanoyl-sn-glycerol 3-phosphate | cytosol | 2.7.1.107 | WP_000973531.1 or DYA86_RS21270 or VMD_RS00450 | -
diacylglycerol kinase (n-C18:1) | 1,2-Diacyl-sn-glycerol (dioctadec-11-enoyl, n-C18:1) + ATP → ADP + H+ + 1,2-dioctadec-11-enoyl-sn-glycerol 3-phosphate | cytosol | 2.7.1.107 | VMD_RS00450 or DYA86_RS21270 or WP_000973531.1 | -
Ethanolamine-Phosphate Cytidylyltransferase | (2-Aminoethyl)phosphonate + CTP + H+ → CMP-2-aminoethylphosphonate + Diphosphate | cytosol | 2.7.7.14 | VMD_RS16990 | -
Glycerophosphodiester Phosphodiesterase (Glycerophosphocholine) | sn-Glycero-3-phosphocholine + H2O → Choline + Glycerol 3-phosphate + H+ | cytosol | 3.1.4.2, 3.1.4.46 | WP_001139211.1 or VMD_RS03735 or VMD_RS06565 or WP_005520534.1 | -
Choline dehydrogenase (NADP) | Choline + NADP+ ⇌ betaine aldehyde + H+ + NADPH | cytosol | - | WP_000383609.1 or yiaY or VMD_RS11640 or WP_000486148.1 or VMD_RS04850 | -
Phosphatidylcholine:Sterol O-Acyltransferase | cholesterol + Phosphatidylcholine → lysophosphatidylcholine + cholesterol ester | cytosol | 2.3.1.43 | WP_000982638.1 or VMD_RS09280 | -
Lysolecithin 2,3-acylmutase | 2-Acyl-Sn-Glycero-3-Phosphocholine ⇌ lysophosphatidylcholine | cytosol | - | VMD_RS02655 or WP_001281056.1 | -
anteisoheptadecanoyl-Diacylglycerol kinase | 1,2-Dianteisoheptadecanoyl-sn-glycerol + ATP → ADP + H+ + 1,2-dianteisoheptadecanoyl-sn-glycerol 3-phosphate (14-methyl-hexadecanoyl, anteiso-C17) | cytosol | 2.7.1.107 | WP_000973531.1 or DYA86_RS21270 or VMD_RS00450 | -
anteisopentadecanoyl-Diacylglycerol kinase | 1,2-Dianteisopentadecanoyl-sn-glycerol + ATP → ADP + H+ + 1,2-dianteisopentadecanoyl-sn-glycerol 3-phosphate (12-methyl-tetradecanoyl, anteiso-C15) | cytosol | 2.7.1.107 | DYA86_RS21270 or WP_000973531.1 or VMD_RS00450 | -
isoheptadecanoyl-Diacylglycerol kinase | 1,2-Diisoheptadecanoyl-sn-glycerol + ATP → ADP + H+ + 1,2-diisoheptadecanoyl-sn-glycerol 3-phosphate (15-methyl-hexadecanoyl, iso-C17) | cytosol | 2.7.1.107 | VMD_RS00450 or WP_000973531.1 or DYA86_RS21270 | -
isohexadecanoyl-Diacylglycerol kinase | 1,2-Diisohexadecanoyl-sn-glycerol + ATP → ADP + H+ + 1,2-diisohexadecanoyl-sn-glycerol 3-phosphate (14-methyl-pentadecanoyl, iso-C16) | cytosol | 2.7.1.107 | WP_000973531.1 or DYA86_RS21270 or VMD_RS00450 | -
isopentadecanoyl-Diacylglycerol kinase | 1,2-Diisopentadecanoyl-sn-glycerol + ATP → ADP + H+ + 1,2-diisopentadecanoyl-sn-glycerol 3-phosphate (13-methyl-tetradecanoyl, iso-C15) | cytosol | 2.7.1.107 | DYA86_RS21270 or WP_000973531.1 or VMD_RS00450 | -
isotetradecanoyl-Diacylglycerol kinase | 1,2-Diisotetradecanoyl-sn-glycerol + ATP → ADP + H+ + 1,2-diisotetradecanoyl-sn-glycerol 3-phosphate (12-methyl-tridecanoyl, iso-C14) | cytosol | 2.7.1.107 | VMD_RS00450 or WP_000973531.1 or DYA86_RS21270 | -
Lysophospholipase L1 (2-acylglycerophosphoethanolamine, n-C12:0) | 1-Acyl-sn-glycero-3-phosphoethanolamine (n-C12:0) + H2O → laurate + sn-Glycero-3-phosphoethanolamine + H+ | cytosol | 3.1.1.5 | VMD_RS04110 or WP_001067674.1 | -
Glycerophosphodiester phosphodiesterase (Glycerophosphoethanolamine) | sn-Glycero-3-phosphoethanolamine + H2O → Ethanolamine + Glycerol 3-phosphate + H+ | cytosol | 3.1.4.46 | VMD_RS06565 or VMD_RS03735 or WP_005520534.1 or WP_001139211.1 | -
Lysophospholipase L1 (2-acylglycerophosphoethanolamine, n-C14:0) | 1-Acyl-sn-glycero-3-phosphoethanolamine (n-C14:0) + H2O → sn-Glycero-3-phosphoethanolamine + H+ + tetradecanoate (n-C14:0) | cytosol | 3.1.1.5 | VMD_RS04110 or WP_001067674.1 | -
Lysophospholipase L1 (2-acylglycerophosphoethanolamine, n-C14:1) | 1-Acyl-sn-glycero-3-phosphoethanolamine (n-C14:1) + H2O → sn-Glycero-3-phosphoethanolamine + H+ + tetradecenoate (n-C14:1) | cytosol | 3.1.1.5 | WP_001067674.1 or VMD_RS04110 | -
Lysophospholipase L1 (2-acylglycerophosphoethanolamine, n-C16:0) | 1-Acyl-sn-glycero-3-phosphoethanolamine (n-C16:0) + H2O → sn-Glycero-3-phosphoethanolamine + H+ + Hexadecanoate (n-C16:0) | cytosol | 3.1.1.5 | WP_001067674.1 or VMD_RS04110 | -
Lysophospholipase L1 (2-acylglycerophosphoethanolamine, n-C16:1) | 1-Acyl-sn-glycero-3-phosphoethanolamine (n-C16:1) + H2O → sn-Glycero-3-phosphoethanolamine + H+ + Hexadecenoate (n-C16:1) | cytosol | 3.1.1.5 | WP_001067674.1 or VMD_RS04110 | -
Lysophospholipase L1 (2-acylglycerophosphoethanolamine, n-C18:0) | 1-Acyl-sn-glycero-3-phosphoethanolamine (n-C18:0) + H2O → sn-Glycero-3-phosphoethanolamine + H+ + octadecanoate (n-C18:0) | cytosol | 3.1.1.5 | VMD_RS04110 or WP_001067674.1 | -
Lysophospholipase L1 (2-acylglycerophosphoethanolamine, n-C18:1) | 1-Acyl-sn-glycero-3-phosphoethanolamine (n-C18:1) + H2O → sn-Glycero-3-phosphoethanolamine + H+ + octadecenoate (n-C18:1) | cytosol | 3.1.1.5 | VMD_RS04110 or WP_001067674.1 | -
Lysophospholipase L1 (2-acylglycerophosphoglycerol, n-C12:0) | 1-Acyl-sn-glycero-3-phosphoglycerol (n-C12:0) + H2O → laurate + Glycerophosphoglycerol + H+ | cytosol | 3.1.1.5 | WP_001067674.1 or VMD_RS04110 | -
Glycerophosphodiester phosphodiesterase (Glycerophosphoglycerol) | Glycerophosphoglycerol + H2O → Glycerol 3-phosphate + Glycerol + H+ | cytosol | 3.1.4.46 | WP_005520534.1 or VMD_RS03735 or VMD_RS06565 or WP_001139211.1 | -
Lysophospholipase L1 (2-acylglycerophosphoglycerol, n-C14:0) | 1-Acyl-sn-glycero-3-phosphoglycerol (n-C14:0) + H2O → Glycerophosphoglycerol + H+ + tetradecanoate (n-C14:0) | cytosol | 3.1.1.5 | VMD_RS04110 or WP_001067674.1 | -
Lysophospholipase L1 (2-acylglycerophosphoglycerol, n-C14:1) | 1-Acyl-sn-glycero-3-phosphoglycerol (n-C14:1) + H2O → Glycerophosphoglycerol + H+ + tetradecenoate (n-C14:1) | cytosol | 3.1.1.5 | VMD_RS04110 or WP_001067674.1 | -
Lysophospholipase L1 (2-acylglycerophosphoglycerol, n-C16:0) | 1-Acyl-sn-glycero-3-phosphoglycerol (n-C16:0) + H2O → Glycerophosphoglycerol + H+ + Hexadecanoate (n-C16:0) | cytosol | 3.1.1.5 | WP_001067674.1 or VMD_RS04110 | -
Lysophospholipase L1 (2-acylglycerophosphoglycerol, n-C16:1) | 1-Acyl-sn-glycero-3-phosphoglycerol (n-C16:1) + H2O → Glycerophosphoglycerol + H+ + Hexadecenoate (n-C16:1) | cytosol | 3.1.1.5 | WP_001067674.1 or VMD_RS04110 | -
Lysophospholipase L1 (2-acylglycerophosphoglycerol, n-C18:0) | 1-Acyl-sn-glycero-3-phosphoglycerol (n-C18:0) + H2O → Glycerophosphoglycerol + H+ + octadecanoate (n-C18:0) | cytosol | 3.1.1.5 | WP_001067674.1 or VMD_RS04110 | -
Lysophospholipase L1 (2-acylglycerophosphoglycerol, n-C18:1) | 1-Acyl-sn-glycero-3-phosphoglycerol (n-C18:1) + H2O → Glycerophosphoglycerol + H+ + octadecenoate (n-C18:1) | cytosol | 3.1.1.5 | WP_001067674.1 or VMD_RS04110 | -
Lysophospholipase L2 (2-acylglycerophosphotidate, n-C12:0) | 2-dodecanoyl-sn-glycerol 3-phosphate + H2O → laurate + Glycerol 3-phosphate + 2 H+ | cytosol | 3.1.1.5 | WP_001067674.1 or VMD_RS04110 | -
Lysophospholipase L2 (2-acylglycerophosphotidate, n-C14:0) | 2-tetradecanoyl-sn-glycerol 3-phosphate + H2O → Glycerol 3-phosphate + 2 H+ + tetradecanoate (n-C14:0) | cytosol | 3.1.1.5 | VMD_RS04110 or WP_001067674.1 | -
Lysophospholipase L2 (2-acylglycerophosphotidate, n-C14:1) | 2-tetradec-7-enoyl-sn-glycerol 3-phosphate + H2O → Glycerol 3-phosphate + 2 H+ + tetradecenoate (n-C14:1) | cytosol | 3.1.1.5 | WP_001067674.1 or VMD_RS04110 | -
Lysophospholipase L2 (2-acylglycerophosphotidate, n-C16:0) | 2-hexadecanoyl-sn-glycerol 3-phosphate + H2O → Glycerol 3-phosphate + 2 H+ + Hexadecanoate (n-C16:0) | cytosol | 3.1.1.5 | VMD_RS04110 or WP_001067674.1 | -
Lysophospholipase L2 (2-acylglycerophosphotidate, n-C16:1) | 2-hexadec-9-enoyl-sn-glycerol 3-phosphate + H2O → Glycerol 3-phosphate + 2 H+ + Hexadecenoate (n-C16:1) | cytosol | 3.1.1.5 | VMD_RS04110 or WP_001067674.1 | -
Lysophospholipase L2 (2-acylglycerophosphotidate, n-C18:0) | 2-octadecanoyl-sn-glycerol 3-phosphate + H2O → Glycerol 3-phosphate + 2 H+ + octadecanoate (n-C18:0) | cytosol | 3.1.1.5 | WP_001067674.1 or VMD_RS04110 | -
Lysophospholipase L2 (2-acylglycerophosphotidate, n-C18:1) | 2-octadec-11-enoyl-sn-glycerol 3-phosphate + H2O → Glycerol 3-phosphate + 2 H+ + octadecenoate (n-C18:1) | cytosol | 3.1.1.5 | VMD_RS04110 or WP_001067674.1 | -
Lysophospholipase L2 (2-acylglycerophosphoethanolamine, n-C12:0) | 2-Acyl-sn-glycero-3-phosphoethanolamine (n-C12:0) + H2O → laurate + sn-Glycero-3-phosphoethanolamine + H+ | cytosol | 3.1.1.5 | WP_001067674.1 or VMD_RS04110 | -
Lysophospholipase L2 (2-acylglycerophosphoethanolamine, n-C14:0) | 2-Acyl-sn-glycero-3-phosphoethanolamine (n-C14:0) + H2O → sn-Glycero-3-phosphoethanolamine + H+ + tetradecanoate (n-C14:0) | cytosol | 3.1.1.5 | VMD_RS04110 or WP_001067674.1 | -
Lysophospholipase L2 (2-acylglycerophosphoethanolamine, n-C14:1) | 2-Acyl-sn-glycero-3-phosphoethanolamine (n-C14:1) + H2O → sn-Glycero-3-phosphoethanolamine + H+ + tetradecenoate (n-C14:1) | cytosol | 3.1.1.5 | VMD_RS04110 or WP_001067674.1 | -
Lysophospholipase L2 (2-acylglycerophosphoethanolamine, n-C16:0) | 2-Acyl-sn-glycero-3-phosphoethanolamine (n-C16:0) + H2O → sn-Glycero-3-phosphoethanolamine + H+ + Hexadecanoate (n-C16:0) | cytosol | 3.1.1.5 | VMD_RS04110 or WP_001067674.1 | -
Lysophospholipase L2 (2-acylglycerophosphoethanolamine, n-C16:1) | 2-Acyl-sn-glycero-3-phosphoethanolamine (n-C16:1) + H2O → sn-Glycero-3-phosphoethanolamine + H+ + Hexadecenoate (n-C16:1) | cytosol | 3.1.1.5 | WP_001067674.1 or VMD_RS04110 | -
Lysophospholipase L2 (2-acylglycerophosphoethanolamine, n-C18:0) | 2-Acyl-sn-glycero-3-phosphoethanolamine (n-C18:0) + H2O → sn-Glycero-3-phosphoethanolamine + H+ + octadecanoate (n-C18:0) | cytosol | 3.1.1.5 | VMD_RS04110 or WP_001067674.1 | -
Lysophospholipase L2 (2-acylglycerophosphoethanolamine, n-C18:1) | 2-Acyl-sn-glycero-3-phosphoethanolamine (n-C18:1) + H2O → sn-Glycero-3-phosphoethanolamine + H+ + octadecenoate (n-C18:1) | cytosol | 3.1.1.5 | VMD_RS04110 or WP_001067674.1 | -
Lysophospholipase L2 (2-acylglycerophosphoglycerol, n-C12:0) | 2-Acyl-sn-glycero-3-phosphoglycerol (n-C12:0) + H2O → laurate + Glycerophosphoglycerol + H+ | cytosol | 3.1.1.5 | WP_001067674.1 or VMD_RS04110 | -
Lysophospholipase L2 (2-acylglycerophosphoglycerol, n-C14:0) | 2-Acyl-sn-glycero-3-phosphoglycerol (n-C14:0) + H2O → Glycerophosphoglycerol + H+ + tetradecanoate (n-C14:0) | cytosol | 3.1.1.5 | VMD_RS04110 or WP_001067674.1 | -
Lysophospholipase L2 (2-acylglycerophosphoglycerol, n-C14:1) | 2-Acyl-sn-glycero-3-phosphoglycerol (n-C14:1) + H2O → Glycerophosphoglycerol + H+ + tetradecenoate (n-C14:1) | cytosol | 3.1.1.5 | WP_001067674.1 or VMD_RS04110 | -
Lysophospholipase L2 (2-acylglycerophosphoglycerol, n-C16:0) | 2-Acyl-sn-glycero-3-phosphoglycerol (n-C16:0) + H2O → Glycerophosphoglycerol + H+ + Hexadecanoate (n-C16:0) | cytosol | 3.1.1.5 | VMD_RS04110 or WP_001067674.1 | -
Lysophospholipase L2 (2-acylglycerophosphoglycerol, n-C16:1) | 2-Acyl-sn-glycero-3-phosphoglycerol (n-C16:1) + H2O → Glycerophosphoglycerol + H+ + Hexadecenoate (n-C16:1) | cytosol | 3.1.1.5 | WP_001067674.1 or VMD_RS04110 | -
Lysophospholipase L2 (2-acylglycerophosphoglycerol, n-C18:0) | 2-Acyl-sn-glycero-3-phosphoglycerol (n-C18:0) + H2O → Glycerophosphoglycerol + H+ + octadecanoate (n-C18:0) | cytosol | 3.1.1.5 | VMD_RS04110 or WP_001067674.1 | -
Lysophospholipase L2 (2-acylglycerophosphoglycerol, n-C18:1) | 2-Acyl-sn-glycero-3-phosphoglycerol (n-C18:1) + H2O → Glycerophosphoglycerol + H+ + octadecenoate (n-C18:1) | cytosol | 3.1.1.5 | WP_001067674.1 or VMD_RS04110 | -
CTP:N-methylethanolamine-phosphate cytidylyltransferase | N-methylethanolaminium phosphate(1-) + CTP + H+ ⇌ CDP-N-methylethanolamine + Diphosphate | cytosol | - | VMD_RS00830 or WP_000738165.1 | -
Serine-phosphoethanolamine ethanolaminephosphohydrolase | H2O + Serine phosphoethanolamine ⇌ O-phosphonatoethanaminium(1-) + H+ + L-serine | cytosol | - | WP_000084651.1 or VMD_RS13450 | -
Phosphoethanolamine Cytidyltransferase | CTP + O-phosphonatoethanaminium(1-) + H+ → CDP-ethanolamine(1-) + Diphosphate | cytosol | 2.7.7.14 | VMD_RS16990 | -
Alkyl Acylglycerol Phosphoethanolamine Transferase | 1-alkyl 2-acylglycerol + CDP-ethanolamine(1-) + H+ → 1-alkyl 2-acylglycerol 3-phosphoethanolamine + CMP + H2O | cytosol | - | mraY or VMD_RS13320 | -